# Cardiolipin Biosynthesis CL(a-13:0/i-17:0/i-19:0/a-25:0) (SMP0047107, PW048013)

Organism: Homo sapiens
Category: Disease

## Description
Cardiolipin (CL) is an important component of the inner mitochondrial membrane where it constitutes about 20% of the total lipid composition. It is essential for the optimal function of numerous enzymes that are involved in mitochondrial energy metabolism. (Wikipedia) Cardiolipin biosynthesis occurs mainly in the mitochondria, but there also exists an alternative synthesis route for CDP-diacylglycerol that takes place in the endoplasmic reticulum. This second route may supplement this pathway. All membrane-localized enzymes are coloured dark green in the image. First, dihydroxyacetone phosphate (or glycerone phosphate) from glycolysis is used by the cytosolic enzyme glycerol-3-phosphate dehydrogenase [NAD(+)] to synthesize sn-glycerol 3-phosphate. Second, the mitochondrial outer membrane enzyme glycerol-3-phosphate acyltransferase esterifies an acyl-group to the sn-1 position of sn-glycerol 3-phosphate to form 1-acyl-sn-glycerol 3-phosphate (lysophosphatidic acid or LPA). Third, the enzyme 1-acyl-sn-glycerol-3-phosphate acyltransferase converts LPA into phosphatidic acid (PA or 1,2-diacyl-sn-glycerol 3-phosphate) by esterifying an acyl-group to the sn-2 position of the glycerol backbone. PA is then transferred to the inner mitochondrial membrane to continue cardiolipin synthesis. Fourth, magnesium-dependent phosphatidate cytidylyltransferase catalyzes the conversion of PA into CDP-diacylglycerol. Fifth, CDP-diacylglycerol--glycerol-3-phosphate 3-phosphatidyltransferase synthesizes phosphatidylglycerophosphate (PGP). Sixth, phosphatidylglycerophosphatase and protein-tyrosine phosphatase dephosphorylates PGP to form phosphatidylglycerol (PG). Last, cardiolipin synthase catalyzes the synthesis of cardiolipin by transferring a phosphatidyl group from a second CDP-diacylglycerol to PG. It requires a divalent metal cation cofactor. Newly synthesized cardiolipins undergo remodeling, a process carried out by the enzyme tafazzin. A mutated tafazzin gene disrupts this post-synthetic remodeling and causes Barth syndrome (BTHS), an X-linked human disease (PMID: 16973164). BTHS patients seem to lack acyl specificity and consequently, many potential cardiolipin species can exist (PMID: 16226238).

## Reactions
1. NADH + Dihydroxyacetone phosphate + Hydrogen Ion => NAD + Glycerol 3-phosphate; enzyme: Glycerol-3-phosphate dehydrogenase [NAD(+)], cytoplasmic (GPD1)
2. Anteisotridecanoyl-CoA + Glycerol 3-phosphate => Coenzyme A + LPA(a-13:0/0:0); enzyme: Glycerol-3-phosphate acyltransferase 1, mitochondrial (GPAM)
3. Isoheptadecanoyl-CoA + LPA(a-13:0/0:0) => Coenzyme A + PA(a-13:0/i-17:0); enzyme: 1-acyl-sn-glycerol-3-phosphate acyltransferase epsilon (AGPAT5)
4. Cytidine triphosphate + PA(a-13:0/i-17:0) => CDP-DG(a-13:0/i-17:0) + Pyrophosphate; enzyme: Phosphatidate cytidylyltransferase 2 (CDS2); EC 2.7.7.41
5. CDP-DG(a-13:0/i-17:0) + Glycerol 3-phosphate => Cytidine monophosphate + PGP(a-13:0/i-17:0); enzyme: CDP-diacylglycerol--glycerol-3-phosphate 3-phosphatidyltransferase, mitochondrial (PGS1); EC 2.7.8.5
6. Water + PGP(a-13:0/i-17:0) => Phosphate + PG(a-13:0/i-17:0); enzyme: Phosphatidylglycerophosphatase and protein-tyrosine phosphatase 1 (PTPMT1)
7. CDP-DG(i-19:0/a-25:0) + PG(a-13:0/i-17:0) => Cytidine monophosphate + CL(a-13:0/i-17:0/i-19:0/a-25:0); enzyme: Cardiolipin synthase (CRLS1)

## Linked pathways
Glycolysis via Dihydroxyacetone phosphate

## Proteins
Phosphatidate cytidylyltransferase 2 (CDS2, O95674); Cardiolipin synthase (CRLS1, Q9UJA2); CDP-diacylglycerol--glycerol-3-phosphate 3-phosphatidyltransferase, mitochondrial (PGS1, Q32NB8); Glycerol-3-phosphate acyltransferase 1, mitochondrial (GPAM, Q9HCL2); Glycerol-3-phosphate dehydrogenase [NAD(+)], cytoplasmic (GPD1, P21695); Phosphatidylglycerophosphatase and protein-tyrosine phosphatase 1 (PTPMT1, Q8WUK0); 1-acyl-sn-glycerol-3-phosphate acyltransferase epsilon (AGPAT5, Q9NUQ2)

## Metabolites
Anteisotridecanoyl-CoA; CDP-DG(a-13:0/i-17:0); CDP-DG(i-19:0/a-25:0); CL(a-13:0/i-17:0/i-19:0/a-25:0); Coenzyme A; Cytidine monophosphate; Cytidine triphosphate; Dihydroxyacetone phosphate; Glycerol 3-phosphate; Hydrogen Ion; Isoheptadecanoyl-CoA; LPA(a-13:0/0:0); NAD; NADH; PA(a-13:0/i-17:0); PG(a-13:0/i-17:0); PGP(a-13:0/i-17:0); Phosphate; Pyrophosphate; Water

## References
PMID 16678169, PMID 21173190, PMID 22409430, PMID 18238778, PMID 16460752, PMID 24549054, PMID 7772607, PMID 14702039, PMID 17974005